Reactions with no subsystem in an organism or community that the file does not name (part 70 of 106)
Subsystem of modelKMX_Humantransferin (edkerk/pcSecYeastSpecies), a genome-scale metabolic model of an organism or community that the file does not name. It holds 17128 reactions and 738 genes.

14954. r_KLMA_20278_peptide_translation
   707 ATP + 1414 H2O + 707 GTP + 31 Val-tRNA(Val) + 22 Ile-tRNA(Ile) + 25 Leu-tRNA(Leu) + Trp-tRNA(Trp) + 12 Met-tRNA(Met) + Cys-tRNA(Cys) + 2 His-tRNA(His) + 13 Tyr-tRNA(Tyr) + 38 Ala-tRNA(Ala) + 11 Asn-tRNA(Asn) + 13 Gln-tRNA(Gln) + 22 Gly-tRNA(Gly) + 18 Lys-tRNA(Lys) + 18 Phe-tRNA(Phe) + 16 Pro-tRNA(Pro) + 25 Ser-tRNA(Ser) + 21 Thr-tRNA(Thr) + 19 Asp-tRNA(Asp) + 17 s_0428 + 28 s_0748 => 1414 H+ + 707 ADP + 1414 phosphate + 707 GDP + 31 tRNA(Val), cytoplasmic + 22 tRNA(Ile), cytoplasmic + 25 tRNA(Leu), cytoplasmic + tRNA(Trp), cytoplasmic + 12 tRNA(Met), cytoplasmic + tRNA(Cys), cytoplasmic + 2 tRNA(His), cytoplasmic + 13 tRNA(Tyr), cytoplasmic + 38 tRNA(Ala), cytoplasmic + 11 tRNA(Asn), cytoplasmic + 13 tRNA(Gln), cytoplasmic + 22 tRNA(Gly), cytoplasmic + 18 tRNA(Lys), cytoplasmic + 18 tRNA(Phe), cytoplasmic + 16 tRNA(Pro), cytoplasmic + 25 tRNA(Ser), cytoplasmic + 21 tRNA(Thr), cytoplasmic + 19 tRNA(Asp), cytoplasmic + KLMA 20278 peptide + 17 s_1583 + 28 s_1591  (cytoplasm)

14955. r_KLMA_20284_peptide_translation
   1147 ATP + 2294 H2O + 1147 GTP + 40 Val-tRNA(Val) + 35 Ile-tRNA(Ile) + 64 Leu-tRNA(Leu) + 21 Trp-tRNA(Trp) + 17 Met-tRNA(Met) + 8 Cys-tRNA(Cys) + 11 His-tRNA(His) + 30 Tyr-tRNA(Tyr) + 40 Ala-tRNA(Ala) + 27 Asn-tRNA(Asn) + 15 Gln-tRNA(Gln) + 35 Gly-tRNA(Gly) + 27 Lys-tRNA(Lys) + 31 Phe-tRNA(Phe) + 16 Pro-tRNA(Pro) + 42 Ser-tRNA(Ser) + 36 Thr-tRNA(Thr) + 19 Asp-tRNA(Asp) + 28 s_0428 + 31 s_0748 => 2294 H+ + 1147 ADP + 2294 phosphate + 1147 GDP + 40 tRNA(Val), cytoplasmic + 35 tRNA(Ile), cytoplasmic + 64 tRNA(Leu), cytoplasmic + 21 tRNA(Trp), cytoplasmic + 17 tRNA(Met), cytoplasmic + 8 tRNA(Cys), cytoplasmic + 11 tRNA(His), cytoplasmic + 30 tRNA(Tyr), cytoplasmic + 40 tRNA(Ala), cytoplasmic + 27 tRNA(Asn), cytoplasmic + 15 tRNA(Gln), cytoplasmic + 35 tRNA(Gly), cytoplasmic + 27 tRNA(Lys), cytoplasmic + 31 tRNA(Phe), cytoplasmic + 16 tRNA(Pro), cytoplasmic + 42 tRNA(Ser), cytoplasmic + 36 tRNA(Thr), cytoplasmic + 19 tRNA(Asp), cytoplasmic + KLMA 20284 peptide + 28 s_1583 + 31 s_1591  (cytoplasm)

14956. r_KLMA_20288_peptide_translation
   989 ATP + 1978 H2O + 989 GTP + 38 Val-tRNA(Val) + 41 Ile-tRNA(Ile) + 49 Leu-tRNA(Leu) + 4 Trp-tRNA(Trp) + 7 Met-tRNA(Met) + 2 Cys-tRNA(Cys) + 13 His-tRNA(His) + 14 Tyr-tRNA(Tyr) + 34 Ala-tRNA(Ala) + 22 Asn-tRNA(Asn) + 11 Gln-tRNA(Gln) + 34 Gly-tRNA(Gly) + 42 Lys-tRNA(Lys) + 16 Phe-tRNA(Phe) + 20 Pro-tRNA(Pro) + 35 Ser-tRNA(Ser) + 32 Thr-tRNA(Thr) + 36 Asp-tRNA(Asp) + 13 s_0428 + 31 s_0748 => 1978 H+ + 989 ADP + 1978 phosphate + 989 GDP + 38 tRNA(Val), cytoplasmic + 41 tRNA(Ile), cytoplasmic + 49 tRNA(Leu), cytoplasmic + 4 tRNA(Trp), cytoplasmic + 7 tRNA(Met), cytoplasmic + 2 tRNA(Cys), cytoplasmic + 13 tRNA(His), cytoplasmic + 14 tRNA(Tyr), cytoplasmic + 34 tRNA(Ala), cytoplasmic + 22 tRNA(Asn), cytoplasmic + 11 tRNA(Gln), cytoplasmic + 34 tRNA(Gly), cytoplasmic + 42 tRNA(Lys), cytoplasmic + 16 tRNA(Phe), cytoplasmic + 20 tRNA(Pro), cytoplasmic + 35 tRNA(Ser), cytoplasmic + 32 tRNA(Thr), cytoplasmic + 36 tRNA(Asp), cytoplasmic + KLMA 20288 peptide + 13 s_1583 + 31 s_1591  (cytoplasm)

14957. r_KLMA_20290_peptide_translation
   689 ATP + 1378 H2O + 689 GTP + 21 Val-tRNA(Val) + 27 Ile-tRNA(Ile) + 33 Leu-tRNA(Leu) + 2 Trp-tRNA(Trp) + 8 Met-tRNA(Met) + 9 Cys-tRNA(Cys) + 10 His-tRNA(His) + 14 Tyr-tRNA(Tyr) + 33 Ala-tRNA(Ala) + 8 Asn-tRNA(Asn) + 7 Gln-tRNA(Gln) + 28 Gly-tRNA(Gly) + 20 Lys-tRNA(Lys) + 14 Phe-tRNA(Phe) + 19 Pro-tRNA(Pro) + 19 Ser-tRNA(Ser) + 9 Thr-tRNA(Thr) + 22 Asp-tRNA(Asp) + 19 s_0428 + 22 s_0748 => 1378 H+ + 689 ADP + 1378 phosphate + 689 GDP + 21 tRNA(Val), cytoplasmic + 27 tRNA(Ile), cytoplasmic + 33 tRNA(Leu), cytoplasmic + 2 tRNA(Trp), cytoplasmic + 8 tRNA(Met), cytoplasmic + 9 tRNA(Cys), cytoplasmic + 10 tRNA(His), cytoplasmic + 14 tRNA(Tyr), cytoplasmic + 33 tRNA(Ala), cytoplasmic + 8 tRNA(Asn), cytoplasmic + 7 tRNA(Gln), cytoplasmic + 28 tRNA(Gly), cytoplasmic + 20 tRNA(Lys), cytoplasmic + 14 tRNA(Phe), cytoplasmic + 19 tRNA(Pro), cytoplasmic + 19 tRNA(Ser), cytoplasmic + 9 tRNA(Thr), cytoplasmic + 22 tRNA(Asp), cytoplasmic + KLMA 20290 peptide + 19 s_1583 + 22 s_1591  (cytoplasm)

14958. r_KLMA_20296_peptide_translation
   715 ATP + 1430 H2O + 715 GTP + 23 Val-tRNA(Val) + 31 Ile-tRNA(Ile) + 21 Leu-tRNA(Leu) + 3 Trp-tRNA(Trp) + 9 Met-tRNA(Met) + 3 Cys-tRNA(Cys) + 9 His-tRNA(His) + 14 Tyr-tRNA(Tyr) + 24 Ala-tRNA(Ala) + 14 Asn-tRNA(Asn) + 7 Gln-tRNA(Gln) + 24 Gly-tRNA(Gly) + 23 Lys-tRNA(Lys) + 12 Phe-tRNA(Phe) + 17 Pro-tRNA(Pro) + 36 Ser-tRNA(Ser) + 26 Thr-tRNA(Thr) + 23 Asp-tRNA(Asp) + 19 s_0428 + 19 s_0748 => 1430 H+ + 715 ADP + 1430 phosphate + 715 GDP + 23 tRNA(Val), cytoplasmic + 31 tRNA(Ile), cytoplasmic + 21 tRNA(Leu), cytoplasmic + 3 tRNA(Trp), cytoplasmic + 9 tRNA(Met), cytoplasmic + 3 tRNA(Cys), cytoplasmic + 9 tRNA(His), cytoplasmic + 14 tRNA(Tyr), cytoplasmic + 24 tRNA(Ala), cytoplasmic + 14 tRNA(Asn), cytoplasmic + 7 tRNA(Gln), cytoplasmic + 24 tRNA(Gly), cytoplasmic + 23 tRNA(Lys), cytoplasmic + 12 tRNA(Phe), cytoplasmic + 17 tRNA(Pro), cytoplasmic + 36 tRNA(Ser), cytoplasmic + 26 tRNA(Thr), cytoplasmic + 23 tRNA(Asp), cytoplasmic + KLMA 20296 peptide + 19 s_1583 + 19 s_1591  (cytoplasm)

14959. r_KLMA_20304_peptide_translation
   717 ATP + 1434 H2O + 717 GTP + 34 Val-tRNA(Val) + 24 Ile-tRNA(Ile) + 36 Leu-tRNA(Leu) + 3 Trp-tRNA(Trp) + 5 Met-tRNA(Met) + 4 Cys-tRNA(Cys) + 7 His-tRNA(His) + 9 Tyr-tRNA(Tyr) + 25 Ala-tRNA(Ala) + 12 Asn-tRNA(Asn) + 21 Gln-tRNA(Gln) + 28 Gly-tRNA(Gly) + 25 Lys-tRNA(Lys) + 13 Phe-tRNA(Phe) + 11 Pro-tRNA(Pro) + 38 Ser-tRNA(Ser) + 25 Thr-tRNA(Thr) + 18 Asp-tRNA(Asp) + 6 s_0428 + 14 s_0748 => 1434 H+ + 717 ADP + 1434 phosphate + 717 GDP + 34 tRNA(Val), cytoplasmic + 24 tRNA(Ile), cytoplasmic + 36 tRNA(Leu), cytoplasmic + 3 tRNA(Trp), cytoplasmic + 5 tRNA(Met), cytoplasmic + 4 tRNA(Cys), cytoplasmic + 7 tRNA(His), cytoplasmic + 9 tRNA(Tyr), cytoplasmic + 25 tRNA(Ala), cytoplasmic + 12 tRNA(Asn), cytoplasmic + 21 tRNA(Gln), cytoplasmic + 28 tRNA(Gly), cytoplasmic + 25 tRNA(Lys), cytoplasmic + 13 tRNA(Phe), cytoplasmic + 11 tRNA(Pro), cytoplasmic + 38 tRNA(Ser), cytoplasmic + 25 tRNA(Thr), cytoplasmic + 18 tRNA(Asp), cytoplasmic + KLMA 20304 peptide + 6 s_1583 + 14 s_1591  (cytoplasm)

14960. r_KLMA_20305_peptide_translation
   941 ATP + 1882 H2O + 941 GTP + 32 Val-tRNA(Val) + 29 Ile-tRNA(Ile) + 39 Leu-tRNA(Leu) + 2 Trp-tRNA(Trp) + 12 Met-tRNA(Met) + 4 Cys-tRNA(Cys) + 13 His-tRNA(His) + 21 Tyr-tRNA(Tyr) + 38 Ala-tRNA(Ala) + 19 Asn-tRNA(Asn) + 17 Gln-tRNA(Gln) + 36 Gly-tRNA(Gly) + 33 Lys-tRNA(Lys) + 18 Phe-tRNA(Phe) + 26 Pro-tRNA(Pro) + 28 Ser-tRNA(Ser) + 24 Thr-tRNA(Thr) + 22 Asp-tRNA(Asp) + 23 s_0428 + 34 s_0748 => 1882 H+ + 941 ADP + 1882 phosphate + 941 GDP + 32 tRNA(Val), cytoplasmic + 29 tRNA(Ile), cytoplasmic + 39 tRNA(Leu), cytoplasmic + 2 tRNA(Trp), cytoplasmic + 12 tRNA(Met), cytoplasmic + 4 tRNA(Cys), cytoplasmic + 13 tRNA(His), cytoplasmic + 21 tRNA(Tyr), cytoplasmic + 38 tRNA(Ala), cytoplasmic + 19 tRNA(Asn), cytoplasmic + 17 tRNA(Gln), cytoplasmic + 36 tRNA(Gly), cytoplasmic + 33 tRNA(Lys), cytoplasmic + 18 tRNA(Phe), cytoplasmic + 26 tRNA(Pro), cytoplasmic + 28 tRNA(Ser), cytoplasmic + 24 tRNA(Thr), cytoplasmic + 22 tRNA(Asp), cytoplasmic + KLMA 20305 peptide + 23 s_1583 + 34 s_1591  (cytoplasm)

14961. r_KLMA_20308_peptide_translation
   707 ATP + 1414 H2O + 707 GTP + 23 Val-tRNA(Val) + 13 Ile-tRNA(Ile) + 49 Leu-tRNA(Leu) + 9 Trp-tRNA(Trp) + 12 Met-tRNA(Met) + 5 Cys-tRNA(Cys) + 16 His-tRNA(His) + 22 Tyr-tRNA(Tyr) + 14 Ala-tRNA(Ala) + 14 Asn-tRNA(Asn) + 14 Gln-tRNA(Gln) + 14 Gly-tRNA(Gly) + 18 Lys-tRNA(Lys) + 30 Phe-tRNA(Phe) + 20 Pro-tRNA(Pro) + 18 Ser-tRNA(Ser) + 20 Thr-tRNA(Thr) + 19 Asp-tRNA(Asp) + 10 s_0428 + 13 s_0748 => 1414 H+ + 707 ADP + 1414 phosphate + 707 GDP + 23 tRNA(Val), cytoplasmic + 13 tRNA(Ile), cytoplasmic + 49 tRNA(Leu), cytoplasmic + 9 tRNA(Trp), cytoplasmic + 12 tRNA(Met), cytoplasmic + 5 tRNA(Cys), cytoplasmic + 16 tRNA(His), cytoplasmic + 22 tRNA(Tyr), cytoplasmic + 14 tRNA(Ala), cytoplasmic + 14 tRNA(Asn), cytoplasmic + 14 tRNA(Gln), cytoplasmic + 14 tRNA(Gly), cytoplasmic + 18 tRNA(Lys), cytoplasmic + 30 tRNA(Phe), cytoplasmic + 20 tRNA(Pro), cytoplasmic + 18 tRNA(Ser), cytoplasmic + 20 tRNA(Thr), cytoplasmic + 19 tRNA(Asp), cytoplasmic + KLMA 20308 peptide + 10 s_1583 + 13 s_1591  (cytoplasm)

14962. r_KLMA_20319_peptide_translation
   565 ATP + 1130 H2O + 565 GTP + 19 Val-tRNA(Val) + 20 Ile-tRNA(Ile) + 29 Leu-tRNA(Leu) + 6 Trp-tRNA(Trp) + 4 Met-tRNA(Met) + 3 Cys-tRNA(Cys) + 11 His-tRNA(His) + 11 Tyr-tRNA(Tyr) + 15 Ala-tRNA(Ala) + 8 Asn-tRNA(Asn) + 5 Gln-tRNA(Gln) + 19 Gly-tRNA(Gly) + 23 Lys-tRNA(Lys) + 26 Phe-tRNA(Phe) + 8 Pro-tRNA(Pro) + 30 Ser-tRNA(Ser) + 14 Thr-tRNA(Thr) + 14 Asp-tRNA(Asp) + 8 s_0428 + 9 s_0748 => 1130 H+ + 565 ADP + 1130 phosphate + 565 GDP + 19 tRNA(Val), cytoplasmic + 20 tRNA(Ile), cytoplasmic + 29 tRNA(Leu), cytoplasmic + 6 tRNA(Trp), cytoplasmic + 4 tRNA(Met), cytoplasmic + 3 tRNA(Cys), cytoplasmic + 11 tRNA(His), cytoplasmic + 11 tRNA(Tyr), cytoplasmic + 15 tRNA(Ala), cytoplasmic + 8 tRNA(Asn), cytoplasmic + 5 tRNA(Gln), cytoplasmic + 19 tRNA(Gly), cytoplasmic + 23 tRNA(Lys), cytoplasmic + 26 tRNA(Phe), cytoplasmic + 8 tRNA(Pro), cytoplasmic + 30 tRNA(Ser), cytoplasmic + 14 tRNA(Thr), cytoplasmic + 14 tRNA(Asp), cytoplasmic + KLMA 20319 peptide + 8 s_1583 + 9 s_1591  (cytoplasm)

14963. r_KLMA_20323_peptide_translation
   889 ATP + 1778 H2O + 889 GTP + 28 Val-tRNA(Val) + 46 Ile-tRNA(Ile) + 47 Leu-tRNA(Leu) + 6 Trp-tRNA(Trp) + 15 Met-tRNA(Met) + 8 Cys-tRNA(Cys) + 12 His-tRNA(His) + 12 Tyr-tRNA(Tyr) + 21 Ala-tRNA(Ala) + 23 Asn-tRNA(Asn) + 19 Gln-tRNA(Gln) + 21 Gly-tRNA(Gly) + 30 Lys-tRNA(Lys) + 33 Phe-tRNA(Phe) + 16 Pro-tRNA(Pro) + 51 Ser-tRNA(Ser) + 26 Thr-tRNA(Thr) + 7 Asp-tRNA(Asp) + 11 s_0428 + 12 s_0748 => 1778 H+ + 889 ADP + 1778 phosphate + 889 GDP + 28 tRNA(Val), cytoplasmic + 46 tRNA(Ile), cytoplasmic + 47 tRNA(Leu), cytoplasmic + 6 tRNA(Trp), cytoplasmic + 15 tRNA(Met), cytoplasmic + 8 tRNA(Cys), cytoplasmic + 12 tRNA(His), cytoplasmic + 12 tRNA(Tyr), cytoplasmic + 21 tRNA(Ala), cytoplasmic + 23 tRNA(Asn), cytoplasmic + 19 tRNA(Gln), cytoplasmic + 21 tRNA(Gly), cytoplasmic + 30 tRNA(Lys), cytoplasmic + 33 tRNA(Phe), cytoplasmic + 16 tRNA(Pro), cytoplasmic + 51 tRNA(Ser), cytoplasmic + 26 tRNA(Thr), cytoplasmic + 7 tRNA(Asp), cytoplasmic + KLMA 20323 peptide + 11 s_1583 + 12 s_1591  (cytoplasm)

14964. r_KLMA_20326_peptide_translation
   983 ATP + 1966 H2O + 983 GTP + 35 Val-tRNA(Val) + 44 Ile-tRNA(Ile) + 42 Leu-tRNA(Leu) + 8 Trp-tRNA(Trp) + 16 Met-tRNA(Met) + 9 Cys-tRNA(Cys) + 7 His-tRNA(His) + 18 Tyr-tRNA(Tyr) + 28 Ala-tRNA(Ala) + 14 Asn-tRNA(Asn) + 8 Gln-tRNA(Gln) + 47 Gly-tRNA(Gly) + 19 Lys-tRNA(Lys) + 48 Phe-tRNA(Phe) + 18 Pro-tRNA(Pro) + 47 Ser-tRNA(Ser) + 30 Thr-tRNA(Thr) + 16 Asp-tRNA(Asp) + 21 s_0428 + 16 s_0748 => 1966 H+ + 983 ADP + 1966 phosphate + 983 GDP + 35 tRNA(Val), cytoplasmic + 44 tRNA(Ile), cytoplasmic + 42 tRNA(Leu), cytoplasmic + 8 tRNA(Trp), cytoplasmic + 16 tRNA(Met), cytoplasmic + 9 tRNA(Cys), cytoplasmic + 7 tRNA(His), cytoplasmic + 18 tRNA(Tyr), cytoplasmic + 28 tRNA(Ala), cytoplasmic + 14 tRNA(Asn), cytoplasmic + 8 tRNA(Gln), cytoplasmic + 47 tRNA(Gly), cytoplasmic + 19 tRNA(Lys), cytoplasmic + 48 tRNA(Phe), cytoplasmic + 18 tRNA(Pro), cytoplasmic + 47 tRNA(Ser), cytoplasmic + 30 tRNA(Thr), cytoplasmic + 16 tRNA(Asp), cytoplasmic + KLMA 20326 peptide + 21 s_1583 + 16 s_1591  (cytoplasm)

14965. r_KLMA_20331_peptide_translation
   747 ATP + 1494 H2O + 747 GTP + 21 Val-tRNA(Val) + 9 Ile-tRNA(Ile) + 37 Leu-tRNA(Leu) + 7 Trp-tRNA(Trp) + 7 Met-tRNA(Met) + 6 Cys-tRNA(Cys) + 12 His-tRNA(His) + 16 Tyr-tRNA(Tyr) + 22 Ala-tRNA(Ala) + 19 Asn-tRNA(Asn) + 16 Gln-tRNA(Gln) + 16 Gly-tRNA(Gly) + 30 Lys-tRNA(Lys) + 18 Phe-tRNA(Phe) + 27 Pro-tRNA(Pro) + 21 Ser-tRNA(Ser) + 19 Thr-tRNA(Thr) + 19 Asp-tRNA(Asp) + 17 s_0428 + 34 s_0748 => 1494 H+ + 747 ADP + 1494 phosphate + 747 GDP + 21 tRNA(Val), cytoplasmic + 9 tRNA(Ile), cytoplasmic + 37 tRNA(Leu), cytoplasmic + 7 tRNA(Trp), cytoplasmic + 7 tRNA(Met), cytoplasmic + 6 tRNA(Cys), cytoplasmic + 12 tRNA(His), cytoplasmic + 16 tRNA(Tyr), cytoplasmic + 22 tRNA(Ala), cytoplasmic + 19 tRNA(Asn), cytoplasmic + 16 tRNA(Gln), cytoplasmic + 16 tRNA(Gly), cytoplasmic + 30 tRNA(Lys), cytoplasmic + 18 tRNA(Phe), cytoplasmic + 27 tRNA(Pro), cytoplasmic + 21 tRNA(Ser), cytoplasmic + 19 tRNA(Thr), cytoplasmic + 19 tRNA(Asp), cytoplasmic + KLMA 20331 peptide + 17 s_1583 + 34 s_1591  (cytoplasm)

14966. r_KLMA_20332_peptide_translation
   1385 ATP + 2770 H2O + 1385 GTP + 49 Val-tRNA(Val) + 37 Ile-tRNA(Ile) + 58 Leu-tRNA(Leu) + 6 Trp-tRNA(Trp) + 9 Met-tRNA(Met) + 14 Cys-tRNA(Cys) + 14 His-tRNA(His) + 33 Tyr-tRNA(Tyr) + 43 Ala-tRNA(Ala) + 38 Asn-tRNA(Asn) + 14 Gln-tRNA(Gln) + 52 Gly-tRNA(Gly) + 50 Lys-tRNA(Lys) + 33 Phe-tRNA(Phe) + 38 Pro-tRNA(Pro) + 39 Ser-tRNA(Ser) + 53 Thr-tRNA(Thr) + 51 Asp-tRNA(Asp) + 19 s_0428 + 42 s_0748 => 2770 H+ + 1385 ADP + 2770 phosphate + 1385 GDP + 49 tRNA(Val), cytoplasmic + 37 tRNA(Ile), cytoplasmic + 58 tRNA(Leu), cytoplasmic + 6 tRNA(Trp), cytoplasmic + 9 tRNA(Met), cytoplasmic + 14 tRNA(Cys), cytoplasmic + 14 tRNA(His), cytoplasmic + 33 tRNA(Tyr), cytoplasmic + 43 tRNA(Ala), cytoplasmic + 38 tRNA(Asn), cytoplasmic + 14 tRNA(Gln), cytoplasmic + 52 tRNA(Gly), cytoplasmic + 50 tRNA(Lys), cytoplasmic + 33 tRNA(Phe), cytoplasmic + 38 tRNA(Pro), cytoplasmic + 39 tRNA(Ser), cytoplasmic + 53 tRNA(Thr), cytoplasmic + 51 tRNA(Asp), cytoplasmic + KLMA 20332 peptide + 19 s_1583 + 42 s_1591  (cytoplasm)

14967. r_KLMA_20333_peptide_translation
   1015 ATP + 2030 H2O + 1015 GTP + 37 Val-tRNA(Val) + 30 Ile-tRNA(Ile) + 50 Leu-tRNA(Leu) + 3 Trp-tRNA(Trp) + 10 Met-tRNA(Met) + 13 Cys-tRNA(Cys) + 7 His-tRNA(His) + 21 Tyr-tRNA(Tyr) + 32 Ala-tRNA(Ala) + 26 Asn-tRNA(Asn) + 16 Gln-tRNA(Gln) + 36 Gly-tRNA(Gly) + 38 Lys-tRNA(Lys) + 25 Phe-tRNA(Phe) + 24 Pro-tRNA(Pro) + 38 Ser-tRNA(Ser) + 26 Thr-tRNA(Thr) + 26 Asp-tRNA(Asp) + 13 s_0428 + 36 s_0748 => 2030 H+ + 1015 ADP + 2030 phosphate + 1015 GDP + 37 tRNA(Val), cytoplasmic + 30 tRNA(Ile), cytoplasmic + 50 tRNA(Leu), cytoplasmic + 3 tRNA(Trp), cytoplasmic + 10 tRNA(Met), cytoplasmic + 13 tRNA(Cys), cytoplasmic + 7 tRNA(His), cytoplasmic + 21 tRNA(Tyr), cytoplasmic + 32 tRNA(Ala), cytoplasmic + 26 tRNA(Asn), cytoplasmic + 16 tRNA(Gln), cytoplasmic + 36 tRNA(Gly), cytoplasmic + 38 tRNA(Lys), cytoplasmic + 25 tRNA(Phe), cytoplasmic + 24 tRNA(Pro), cytoplasmic + 38 tRNA(Ser), cytoplasmic + 26 tRNA(Thr), cytoplasmic + 26 tRNA(Asp), cytoplasmic + KLMA 20333 peptide + 13 s_1583 + 36 s_1591  (cytoplasm)

14968. r_KLMA_20351_peptide_translation
   1073 ATP + 2146 H2O + 1073 GTP + 27 Val-tRNA(Val) + 30 Ile-tRNA(Ile) + 61 Leu-tRNA(Leu) + 4 Trp-tRNA(Trp) + 11 Met-tRNA(Met) + 5 Cys-tRNA(Cys) + 20 His-tRNA(His) + 31 Tyr-tRNA(Tyr) + 29 Ala-tRNA(Ala) + 25 Asn-tRNA(Asn) + 15 Gln-tRNA(Gln) + 25 Gly-tRNA(Gly) + 46 Lys-tRNA(Lys) + 22 Phe-tRNA(Phe) + 34 Pro-tRNA(Pro) + 34 Ser-tRNA(Ser) + 24 Thr-tRNA(Thr) + 32 Asp-tRNA(Asp) + 27 s_0428 + 34 s_0748 => 2146 H+ + 1073 ADP + 2146 phosphate + 1073 GDP + 27 tRNA(Val), cytoplasmic + 30 tRNA(Ile), cytoplasmic + 61 tRNA(Leu), cytoplasmic + 4 tRNA(Trp), cytoplasmic + 11 tRNA(Met), cytoplasmic + 5 tRNA(Cys), cytoplasmic + 20 tRNA(His), cytoplasmic + 31 tRNA(Tyr), cytoplasmic + 29 tRNA(Ala), cytoplasmic + 25 tRNA(Asn), cytoplasmic + 15 tRNA(Gln), cytoplasmic + 25 tRNA(Gly), cytoplasmic + 46 tRNA(Lys), cytoplasmic + 22 tRNA(Phe), cytoplasmic + 34 tRNA(Pro), cytoplasmic + 34 tRNA(Ser), cytoplasmic + 24 tRNA(Thr), cytoplasmic + 32 tRNA(Asp), cytoplasmic + KLMA 20351 peptide + 27 s_1583 + 34 s_1591  (cytoplasm)

14969. r_KLMA_20354_peptide_translation
   783 ATP + 1566 H2O + 783 GTP + 30 Val-tRNA(Val) + 25 Ile-tRNA(Ile) + 39 Leu-tRNA(Leu) + 2 Trp-tRNA(Trp) + 4 Met-tRNA(Met) + 14 His-tRNA(His) + 11 Tyr-tRNA(Tyr) + 44 Ala-tRNA(Ala) + 20 Asn-tRNA(Asn) + 13 Gln-tRNA(Gln) + 29 Gly-tRNA(Gly) + 21 Lys-tRNA(Lys) + 13 Phe-tRNA(Phe) + 17 Pro-tRNA(Pro) + 31 Ser-tRNA(Ser) + 25 Thr-tRNA(Thr) + 20 Asp-tRNA(Asp) + 12 s_0428 + 21 s_0748 => 1566 H+ + 783 ADP + 1566 phosphate + 783 GDP + 30 tRNA(Val), cytoplasmic + 25 tRNA(Ile), cytoplasmic + 39 tRNA(Leu), cytoplasmic + 2 tRNA(Trp), cytoplasmic + 4 tRNA(Met), cytoplasmic + 14 tRNA(His), cytoplasmic + 11 tRNA(Tyr), cytoplasmic + 44 tRNA(Ala), cytoplasmic + 20 tRNA(Asn), cytoplasmic + 13 tRNA(Gln), cytoplasmic + 29 tRNA(Gly), cytoplasmic + 21 tRNA(Lys), cytoplasmic + 13 tRNA(Phe), cytoplasmic + 17 tRNA(Pro), cytoplasmic + 31 tRNA(Ser), cytoplasmic + 25 tRNA(Thr), cytoplasmic + 20 tRNA(Asp), cytoplasmic + KLMA 20354 peptide + 12 s_1583 + 21 s_1591  (cytoplasm)

14970. r_KLMA_20366_peptide_translation
   1029 ATP + 2058 H2O + 1029 GTP + 45 Val-tRNA(Val) + 56 Ile-tRNA(Ile) + 54 Leu-tRNA(Leu) + 12 Trp-tRNA(Trp) + 8 Met-tRNA(Met) + 5 Cys-tRNA(Cys) + 12 His-tRNA(His) + 32 Tyr-tRNA(Tyr) + 27 Ala-tRNA(Ala) + 29 Asn-tRNA(Asn) + 10 Gln-tRNA(Gln) + 35 Gly-tRNA(Gly) + 20 Lys-tRNA(Lys) + 33 Phe-tRNA(Phe) + 21 Pro-tRNA(Pro) + 47 Ser-tRNA(Ser) + 24 Thr-tRNA(Thr) + 14 Asp-tRNA(Asp) + 7 s_0428 + 23 s_0748 => 2058 H+ + 1029 ADP + 2058 phosphate + 1029 GDP + 45 tRNA(Val), cytoplasmic + 56 tRNA(Ile), cytoplasmic + 54 tRNA(Leu), cytoplasmic + 12 tRNA(Trp), cytoplasmic + 8 tRNA(Met), cytoplasmic + 5 tRNA(Cys), cytoplasmic + 12 tRNA(His), cytoplasmic + 32 tRNA(Tyr), cytoplasmic + 27 tRNA(Ala), cytoplasmic + 29 tRNA(Asn), cytoplasmic + 10 tRNA(Gln), cytoplasmic + 35 tRNA(Gly), cytoplasmic + 20 tRNA(Lys), cytoplasmic + 33 tRNA(Phe), cytoplasmic + 21 tRNA(Pro), cytoplasmic + 47 tRNA(Ser), cytoplasmic + 24 tRNA(Thr), cytoplasmic + 14 tRNA(Asp), cytoplasmic + KLMA 20366 peptide + 7 s_1583 + 23 s_1591  (cytoplasm)

14971. r_KLMA_20368_peptide_translation
   621 ATP + 1242 H2O + 621 GTP + 28 Val-tRNA(Val) + 22 Ile-tRNA(Ile) + 36 Leu-tRNA(Leu) + 7 Trp-tRNA(Trp) + 12 Met-tRNA(Met) + 4 Cys-tRNA(Cys) + 6 His-tRNA(His) + 21 Tyr-tRNA(Tyr) + 22 Ala-tRNA(Ala) + 8 Asn-tRNA(Asn) + 11 Gln-tRNA(Gln) + 21 Gly-tRNA(Gly) + 13 Lys-tRNA(Lys) + 18 Phe-tRNA(Phe) + 18 Pro-tRNA(Pro) + 17 Ser-tRNA(Ser) + 16 Thr-tRNA(Thr) + 6 Asp-tRNA(Asp) + 10 s_0428 + 14 s_0748 => 1242 H+ + 621 ADP + 1242 phosphate + 621 GDP + 28 tRNA(Val), cytoplasmic + 22 tRNA(Ile), cytoplasmic + 36 tRNA(Leu), cytoplasmic + 7 tRNA(Trp), cytoplasmic + 12 tRNA(Met), cytoplasmic + 4 tRNA(Cys), cytoplasmic + 6 tRNA(His), cytoplasmic + 21 tRNA(Tyr), cytoplasmic + 22 tRNA(Ala), cytoplasmic + 8 tRNA(Asn), cytoplasmic + 11 tRNA(Gln), cytoplasmic + 21 tRNA(Gly), cytoplasmic + 13 tRNA(Lys), cytoplasmic + 18 tRNA(Phe), cytoplasmic + 18 tRNA(Pro), cytoplasmic + 17 tRNA(Ser), cytoplasmic + 16 tRNA(Thr), cytoplasmic + 6 tRNA(Asp), cytoplasmic + KLMA 20368 peptide + 10 s_1583 + 14 s_1591  (cytoplasm)

14972. r_KLMA_20370_peptide_translation
   977 ATP + 1954 H2O + 977 GTP + 26 Val-tRNA(Val) + 31 Ile-tRNA(Ile) + 52 Leu-tRNA(Leu) + 6 Trp-tRNA(Trp) + 5 Met-tRNA(Met) + 2 Cys-tRNA(Cys) + 7 His-tRNA(His) + 16 Tyr-tRNA(Tyr) + 30 Ala-tRNA(Ala) + 28 Asn-tRNA(Asn) + 23 Gln-tRNA(Gln) + 30 Gly-tRNA(Gly) + 37 Lys-tRNA(Lys) + 29 Phe-tRNA(Phe) + 25 Pro-tRNA(Pro) + 38 Ser-tRNA(Ser) + 26 Thr-tRNA(Thr) + 25 Asp-tRNA(Asp) + 15 s_0428 + 37 s_0748 => 1954 H+ + 977 ADP + 1954 phosphate + 977 GDP + 26 tRNA(Val), cytoplasmic + 31 tRNA(Ile), cytoplasmic + 52 tRNA(Leu), cytoplasmic + 6 tRNA(Trp), cytoplasmic + 5 tRNA(Met), cytoplasmic + 2 tRNA(Cys), cytoplasmic + 7 tRNA(His), cytoplasmic + 16 tRNA(Tyr), cytoplasmic + 30 tRNA(Ala), cytoplasmic + 28 tRNA(Asn), cytoplasmic + 23 tRNA(Gln), cytoplasmic + 30 tRNA(Gly), cytoplasmic + 37 tRNA(Lys), cytoplasmic + 29 tRNA(Phe), cytoplasmic + 25 tRNA(Pro), cytoplasmic + 38 tRNA(Ser), cytoplasmic + 26 tRNA(Thr), cytoplasmic + 25 tRNA(Asp), cytoplasmic + KLMA 20370 peptide + 15 s_1583 + 37 s_1591  (cytoplasm)

14973. r_KLMA_20377_peptide_translation
   543 ATP + 1086 H2O + 543 GTP + 18 Val-tRNA(Val) + 17 Ile-tRNA(Ile) + 22 Leu-tRNA(Leu) + 3 Trp-tRNA(Trp) + 5 Met-tRNA(Met) + 5 Cys-tRNA(Cys) + 8 His-tRNA(His) + 7 Tyr-tRNA(Tyr) + 19 Ala-tRNA(Ala) + 10 Asn-tRNA(Asn) + 10 Gln-tRNA(Gln) + 18 Gly-tRNA(Gly) + 19 Lys-tRNA(Lys) + 17 Phe-tRNA(Phe) + 13 Pro-tRNA(Pro) + 13 Ser-tRNA(Ser) + 20 Thr-tRNA(Thr) + 22 Asp-tRNA(Asp) + 10 s_0428 + 15 s_0748 => 1086 H+ + 543 ADP + 1086 phosphate + 543 GDP + 18 tRNA(Val), cytoplasmic + 17 tRNA(Ile), cytoplasmic + 22 tRNA(Leu), cytoplasmic + 3 tRNA(Trp), cytoplasmic + 5 tRNA(Met), cytoplasmic + 5 tRNA(Cys), cytoplasmic + 8 tRNA(His), cytoplasmic + 7 tRNA(Tyr), cytoplasmic + 19 tRNA(Ala), cytoplasmic + 10 tRNA(Asn), cytoplasmic + 10 tRNA(Gln), cytoplasmic + 18 tRNA(Gly), cytoplasmic + 19 tRNA(Lys), cytoplasmic + 17 tRNA(Phe), cytoplasmic + 13 tRNA(Pro), cytoplasmic + 13 tRNA(Ser), cytoplasmic + 20 tRNA(Thr), cytoplasmic + 22 tRNA(Asp), cytoplasmic + KLMA 20377 peptide + 10 s_1583 + 15 s_1591  (cytoplasm)

14974. r_KLMA_20402_peptide_translation
   1063 ATP + 2126 H2O + 1063 GTP + 42 Val-tRNA(Val) + 42 Ile-tRNA(Ile) + 60 Leu-tRNA(Leu) + 9 Trp-tRNA(Trp) + 15 Met-tRNA(Met) + 12 Cys-tRNA(Cys) + 5 His-tRNA(His) + 22 Tyr-tRNA(Tyr) + 28 Ala-tRNA(Ala) + 21 Asn-tRNA(Asn) + 20 Gln-tRNA(Gln) + 45 Gly-tRNA(Gly) + 14 Lys-tRNA(Lys) + 30 Phe-tRNA(Phe) + 22 Pro-tRNA(Pro) + 57 Ser-tRNA(Ser) + 24 Thr-tRNA(Thr) + 19 Asp-tRNA(Asp) + 25 s_0428 + 19 s_0748 => 2126 H+ + 1063 ADP + 2126 phosphate + 1063 GDP + 42 tRNA(Val), cytoplasmic + 42 tRNA(Ile), cytoplasmic + 60 tRNA(Leu), cytoplasmic + 9 tRNA(Trp), cytoplasmic + 15 tRNA(Met), cytoplasmic + 12 tRNA(Cys), cytoplasmic + 5 tRNA(His), cytoplasmic + 22 tRNA(Tyr), cytoplasmic + 28 tRNA(Ala), cytoplasmic + 21 tRNA(Asn), cytoplasmic + 20 tRNA(Gln), cytoplasmic + 45 tRNA(Gly), cytoplasmic + 14 tRNA(Lys), cytoplasmic + 30 tRNA(Phe), cytoplasmic + 22 tRNA(Pro), cytoplasmic + 57 tRNA(Ser), cytoplasmic + 24 tRNA(Thr), cytoplasmic + 19 tRNA(Asp), cytoplasmic + KLMA 20402 peptide + 25 s_1583 + 19 s_1591  (cytoplasm)

14975. r_KLMA_20405_peptide_translation
   897 ATP + 1794 H2O + 897 GTP + 35 Val-tRNA(Val) + 44 Ile-tRNA(Ile) + 64 Leu-tRNA(Leu) + 6 Trp-tRNA(Trp) + 12 Met-tRNA(Met) + 7 Cys-tRNA(Cys) + 8 His-tRNA(His) + 19 Tyr-tRNA(Tyr) + 25 Ala-tRNA(Ala) + 15 Asn-tRNA(Asn) + 11 Gln-tRNA(Gln) + 27 Gly-tRNA(Gly) + 22 Lys-tRNA(Lys) + 38 Phe-tRNA(Phe) + 22 Pro-tRNA(Pro) + 30 Ser-tRNA(Ser) + 19 Thr-tRNA(Thr) + 18 Asp-tRNA(Asp) + 12 s_0428 + 14 s_0748 => 1794 H+ + 897 ADP + 1794 phosphate + 897 GDP + 35 tRNA(Val), cytoplasmic + 44 tRNA(Ile), cytoplasmic + 64 tRNA(Leu), cytoplasmic + 6 tRNA(Trp), cytoplasmic + 12 tRNA(Met), cytoplasmic + 7 tRNA(Cys), cytoplasmic + 8 tRNA(His), cytoplasmic + 19 tRNA(Tyr), cytoplasmic + 25 tRNA(Ala), cytoplasmic + 15 tRNA(Asn), cytoplasmic + 11 tRNA(Gln), cytoplasmic + 27 tRNA(Gly), cytoplasmic + 22 tRNA(Lys), cytoplasmic + 38 tRNA(Phe), cytoplasmic + 22 tRNA(Pro), cytoplasmic + 30 tRNA(Ser), cytoplasmic + 19 tRNA(Thr), cytoplasmic + 18 tRNA(Asp), cytoplasmic + KLMA 20405 peptide + 12 s_1583 + 14 s_1591  (cytoplasm)

14976. r_KLMA_20407_peptide_translation
   325 ATP + 650 H2O + 325 GTP + 15 Val-tRNA(Val) + 5 Ile-tRNA(Ile) + 15 Leu-tRNA(Leu) + Trp-tRNA(Trp) + 2 Met-tRNA(Met) + 4 Cys-tRNA(Cys) + His-tRNA(His) + 7 Tyr-tRNA(Tyr) + 5 Ala-tRNA(Ala) + 9 Asn-tRNA(Asn) + 6 Gln-tRNA(Gln) + 13 Gly-tRNA(Gly) + 21 Lys-tRNA(Lys) + 13 Phe-tRNA(Phe) + 9 Pro-tRNA(Pro) + 12 Ser-tRNA(Ser) + 3 Thr-tRNA(Thr) + 6 Asp-tRNA(Asp) + s_0428 + 14 s_0748 => 650 H+ + 325 ADP + 650 phosphate + 325 GDP + 15 tRNA(Val), cytoplasmic + 5 tRNA(Ile), cytoplasmic + 15 tRNA(Leu), cytoplasmic + tRNA(Trp), cytoplasmic + 2 tRNA(Met), cytoplasmic + 4 tRNA(Cys), cytoplasmic + tRNA(His), cytoplasmic + 7 tRNA(Tyr), cytoplasmic + 5 tRNA(Ala), cytoplasmic + 9 tRNA(Asn), cytoplasmic + 6 tRNA(Gln), cytoplasmic + 13 tRNA(Gly), cytoplasmic + 21 tRNA(Lys), cytoplasmic + 13 tRNA(Phe), cytoplasmic + 9 tRNA(Pro), cytoplasmic + 12 tRNA(Ser), cytoplasmic + 3 tRNA(Thr), cytoplasmic + 6 tRNA(Asp), cytoplasmic + KLMA 20407 peptide + s_1583 + 14 s_1591  (cytoplasm)

14977. r_KLMA_20408_peptide_translation
   2189 ATP + 4378 H2O + 2189 GTP + 51 Val-tRNA(Val) + 59 Ile-tRNA(Ile) + 110 Leu-tRNA(Leu) + 13 Trp-tRNA(Trp) + 17 Met-tRNA(Met) + 9 Cys-tRNA(Cys) + 19 His-tRNA(His) + 33 Tyr-tRNA(Tyr) + 60 Ala-tRNA(Ala) + 68 Asn-tRNA(Asn) + 42 Gln-tRNA(Gln) + 46 Gly-tRNA(Gly) + 115 Lys-tRNA(Lys) + 46 Phe-tRNA(Phe) + 40 Pro-tRNA(Pro) + 59 Ser-tRNA(Ser) + 50 Thr-tRNA(Thr) + 73 Asp-tRNA(Asp) + 62 s_0428 + 122 s_0748 => 4378 H+ + 2189 ADP + 4378 phosphate + 2189 GDP + 51 tRNA(Val), cytoplasmic + 59 tRNA(Ile), cytoplasmic + 110 tRNA(Leu), cytoplasmic + 13 tRNA(Trp), cytoplasmic + 17 tRNA(Met), cytoplasmic + 9 tRNA(Cys), cytoplasmic + 19 tRNA(His), cytoplasmic + 33 tRNA(Tyr), cytoplasmic + 60 tRNA(Ala), cytoplasmic + 68 tRNA(Asn), cytoplasmic + 42 tRNA(Gln), cytoplasmic + 46 tRNA(Gly), cytoplasmic + 115 tRNA(Lys), cytoplasmic + 46 tRNA(Phe), cytoplasmic + 40 tRNA(Pro), cytoplasmic + 59 tRNA(Ser), cytoplasmic + 50 tRNA(Thr), cytoplasmic + 73 tRNA(Asp), cytoplasmic + KLMA 20408 peptide + 62 s_1583 + 122 s_1591  (cytoplasm)

14978. r_KLMA_20413_peptide_translation
   1107 ATP + 2214 H2O + 1107 GTP + 44 Val-tRNA(Val) + 30 Ile-tRNA(Ile) + 48 Leu-tRNA(Leu) + 5 Trp-tRNA(Trp) + 7 Met-tRNA(Met) + 9 Cys-tRNA(Cys) + 9 His-tRNA(His) + 22 Tyr-tRNA(Tyr) + 42 Ala-tRNA(Ala) + 23 Asn-tRNA(Asn) + 16 Gln-tRNA(Gln) + 52 Gly-tRNA(Gly) + 42 Lys-tRNA(Lys) + 24 Phe-tRNA(Phe) + 22 Pro-tRNA(Pro) + 32 Ser-tRNA(Ser) + 31 Thr-tRNA(Thr) + 38 Asp-tRNA(Asp) + 20 s_0428 + 37 s_0748 => 2214 H+ + 1107 ADP + 2214 phosphate + 1107 GDP + 44 tRNA(Val), cytoplasmic + 30 tRNA(Ile), cytoplasmic + 48 tRNA(Leu), cytoplasmic + 5 tRNA(Trp), cytoplasmic + 7 tRNA(Met), cytoplasmic + 9 tRNA(Cys), cytoplasmic + 9 tRNA(His), cytoplasmic + 22 tRNA(Tyr), cytoplasmic + 42 tRNA(Ala), cytoplasmic + 23 tRNA(Asn), cytoplasmic + 16 tRNA(Gln), cytoplasmic + 52 tRNA(Gly), cytoplasmic + 42 tRNA(Lys), cytoplasmic + 24 tRNA(Phe), cytoplasmic + 22 tRNA(Pro), cytoplasmic + 32 tRNA(Ser), cytoplasmic + 31 tRNA(Thr), cytoplasmic + 38 tRNA(Asp), cytoplasmic + KLMA 20413 peptide + 20 s_1583 + 37 s_1591  (cytoplasm)

14979. r_KLMA_20414_peptide_translation
   731 ATP + 1462 H2O + 731 GTP + 27 Val-tRNA(Val) + 23 Ile-tRNA(Ile) + 33 Leu-tRNA(Leu) + Trp-tRNA(Trp) + 9 Met-tRNA(Met) + 7 Cys-tRNA(Cys) + 9 His-tRNA(His) + 6 Tyr-tRNA(Tyr) + 32 Ala-tRNA(Ala) + 15 Asn-tRNA(Asn) + 16 Gln-tRNA(Gln) + 31 Gly-tRNA(Gly) + 26 Lys-tRNA(Lys) + 11 Phe-tRNA(Phe) + 18 Pro-tRNA(Pro) + 21 Ser-tRNA(Ser) + 21 Thr-tRNA(Thr) + 23 Asp-tRNA(Asp) + 15 s_0428 + 21 s_0748 => 1462 H+ + 731 ADP + 1462 phosphate + 731 GDP + 27 tRNA(Val), cytoplasmic + 23 tRNA(Ile), cytoplasmic + 33 tRNA(Leu), cytoplasmic + tRNA(Trp), cytoplasmic + 9 tRNA(Met), cytoplasmic + 7 tRNA(Cys), cytoplasmic + 9 tRNA(His), cytoplasmic + 6 tRNA(Tyr), cytoplasmic + 32 tRNA(Ala), cytoplasmic + 15 tRNA(Asn), cytoplasmic + 16 tRNA(Gln), cytoplasmic + 31 tRNA(Gly), cytoplasmic + 26 tRNA(Lys), cytoplasmic + 11 tRNA(Phe), cytoplasmic + 18 tRNA(Pro), cytoplasmic + 21 tRNA(Ser), cytoplasmic + 21 tRNA(Thr), cytoplasmic + 23 tRNA(Asp), cytoplasmic + KLMA 20414 peptide + 15 s_1583 + 21 s_1591  (cytoplasm)

14980. r_KLMA_20423_peptide_translation
   967 ATP + 1934 H2O + 967 GTP + 34 Val-tRNA(Val) + 38 Ile-tRNA(Ile) + 64 Leu-tRNA(Leu) + 8 Trp-tRNA(Trp) + 12 Met-tRNA(Met) + 9 Cys-tRNA(Cys) + 12 His-tRNA(His) + 19 Tyr-tRNA(Tyr) + 33 Ala-tRNA(Ala) + 17 Asn-tRNA(Asn) + 14 Gln-tRNA(Gln) + 30 Gly-tRNA(Gly) + 15 Lys-tRNA(Lys) + 34 Phe-tRNA(Phe) + 19 Pro-tRNA(Pro) + 58 Ser-tRNA(Ser) + 31 Thr-tRNA(Thr) + 11 Asp-tRNA(Asp) + 12 s_0428 + 13 s_0748 => 1934 H+ + 967 ADP + 1934 phosphate + 967 GDP + 34 tRNA(Val), cytoplasmic + 38 tRNA(Ile), cytoplasmic + 64 tRNA(Leu), cytoplasmic + 8 tRNA(Trp), cytoplasmic + 12 tRNA(Met), cytoplasmic + 9 tRNA(Cys), cytoplasmic + 12 tRNA(His), cytoplasmic + 19 tRNA(Tyr), cytoplasmic + 33 tRNA(Ala), cytoplasmic + 17 tRNA(Asn), cytoplasmic + 14 tRNA(Gln), cytoplasmic + 30 tRNA(Gly), cytoplasmic + 15 tRNA(Lys), cytoplasmic + 34 tRNA(Phe), cytoplasmic + 19 tRNA(Pro), cytoplasmic + 58 tRNA(Ser), cytoplasmic + 31 tRNA(Thr), cytoplasmic + 11 tRNA(Asp), cytoplasmic + KLMA 20423 peptide + 12 s_1583 + 13 s_1591  (cytoplasm)

14981. r_KLMA_20424_peptide_translation
   963 ATP + 1926 H2O + 963 GTP + 36 Val-tRNA(Val) + 33 Ile-tRNA(Ile) + 64 Leu-tRNA(Leu) + 5 Trp-tRNA(Trp) + 13 Met-tRNA(Met) + Cys-tRNA(Cys) + His-tRNA(His) + 20 Tyr-tRNA(Tyr) + 35 Ala-tRNA(Ala) + 14 Asn-tRNA(Asn) + 23 Gln-tRNA(Gln) + 41 Gly-tRNA(Gly) + 24 Lys-tRNA(Lys) + 31 Phe-tRNA(Phe) + 21 Pro-tRNA(Pro) + 34 Ser-tRNA(Ser) + 36 Thr-tRNA(Thr) + 12 Asp-tRNA(Asp) + 16 s_0428 + 21 s_0748 => 1926 H+ + 963 ADP + 1926 phosphate + 963 GDP + 36 tRNA(Val), cytoplasmic + 33 tRNA(Ile), cytoplasmic + 64 tRNA(Leu), cytoplasmic + 5 tRNA(Trp), cytoplasmic + 13 tRNA(Met), cytoplasmic + tRNA(Cys), cytoplasmic + tRNA(His), cytoplasmic + 20 tRNA(Tyr), cytoplasmic + 35 tRNA(Ala), cytoplasmic + 14 tRNA(Asn), cytoplasmic + 23 tRNA(Gln), cytoplasmic + 41 tRNA(Gly), cytoplasmic + 24 tRNA(Lys), cytoplasmic + 31 tRNA(Phe), cytoplasmic + 21 tRNA(Pro), cytoplasmic + 34 tRNA(Ser), cytoplasmic + 36 tRNA(Thr), cytoplasmic + 12 tRNA(Asp), cytoplasmic + KLMA 20424 peptide + 16 s_1583 + 21 s_1591  (cytoplasm)

14982. r_KLMA_20431_peptide_translation
   905 ATP + 1810 H2O + 905 GTP + 16 Val-tRNA(Val) + 31 Ile-tRNA(Ile) + 51 Leu-tRNA(Leu) + 5 Trp-tRNA(Trp) + 7 Met-tRNA(Met) + 5 Cys-tRNA(Cys) + 9 His-tRNA(His) + 23 Tyr-tRNA(Tyr) + 21 Ala-tRNA(Ala) + 23 Asn-tRNA(Asn) + 14 Gln-tRNA(Gln) + 33 Gly-tRNA(Gly) + 29 Lys-tRNA(Lys) + 17 Phe-tRNA(Phe) + 21 Pro-tRNA(Pro) + 35 Ser-tRNA(Ser) + 34 Thr-tRNA(Thr) + 25 Asp-tRNA(Asp) + 22 s_0428 + 31 s_0748 => 1810 H+ + 905 ADP + 1810 phosphate + 905 GDP + 16 tRNA(Val), cytoplasmic + 31 tRNA(Ile), cytoplasmic + 51 tRNA(Leu), cytoplasmic + 5 tRNA(Trp), cytoplasmic + 7 tRNA(Met), cytoplasmic + 5 tRNA(Cys), cytoplasmic + 9 tRNA(His), cytoplasmic + 23 tRNA(Tyr), cytoplasmic + 21 tRNA(Ala), cytoplasmic + 23 tRNA(Asn), cytoplasmic + 14 tRNA(Gln), cytoplasmic + 33 tRNA(Gly), cytoplasmic + 29 tRNA(Lys), cytoplasmic + 17 tRNA(Phe), cytoplasmic + 21 tRNA(Pro), cytoplasmic + 35 tRNA(Ser), cytoplasmic + 34 tRNA(Thr), cytoplasmic + 25 tRNA(Asp), cytoplasmic + KLMA 20431 peptide + 22 s_1583 + 31 s_1591  (cytoplasm)

14983. r_KLMA_20433_peptide_translation
   745 ATP + 1490 H2O + 745 GTP + 30 Val-tRNA(Val) + 23 Ile-tRNA(Ile) + 36 Leu-tRNA(Leu) + 5 Trp-tRNA(Trp) + 13 Met-tRNA(Met) + 5 Cys-tRNA(Cys) + 2 His-tRNA(His) + 11 Tyr-tRNA(Tyr) + 31 Ala-tRNA(Ala) + 13 Asn-tRNA(Asn) + 24 Gln-tRNA(Gln) + 22 Gly-tRNA(Gly) + 27 Lys-tRNA(Lys) + 14 Phe-tRNA(Phe) + 20 Pro-tRNA(Pro) + 28 Ser-tRNA(Ser) + 20 Thr-tRNA(Thr) + 12 Asp-tRNA(Asp) + 18 s_0428 + 18 s_0748 => 1490 H+ + 745 ADP + 1490 phosphate + 745 GDP + 30 tRNA(Val), cytoplasmic + 23 tRNA(Ile), cytoplasmic + 36 tRNA(Leu), cytoplasmic + 5 tRNA(Trp), cytoplasmic + 13 tRNA(Met), cytoplasmic + 5 tRNA(Cys), cytoplasmic + 2 tRNA(His), cytoplasmic + 11 tRNA(Tyr), cytoplasmic + 31 tRNA(Ala), cytoplasmic + 13 tRNA(Asn), cytoplasmic + 24 tRNA(Gln), cytoplasmic + 22 tRNA(Gly), cytoplasmic + 27 tRNA(Lys), cytoplasmic + 14 tRNA(Phe), cytoplasmic + 20 tRNA(Pro), cytoplasmic + 28 tRNA(Ser), cytoplasmic + 20 tRNA(Thr), cytoplasmic + 12 tRNA(Asp), cytoplasmic + KLMA 20433 peptide + 18 s_1583 + 18 s_1591  (cytoplasm)

14984. r_KLMA_20447_peptide_translation
   1025 ATP + 2050 H2O + 1025 GTP + 27 Val-tRNA(Val) + 49 Ile-tRNA(Ile) + 48 Leu-tRNA(Leu) + 5 Trp-tRNA(Trp) + 10 Met-tRNA(Met) + 5 Cys-tRNA(Cys) + 12 His-tRNA(His) + 26 Tyr-tRNA(Tyr) + 19 Ala-tRNA(Ala) + 29 Asn-tRNA(Asn) + 18 Gln-tRNA(Gln) + 10 Gly-tRNA(Gly) + 35 Lys-tRNA(Lys) + 29 Phe-tRNA(Phe) + 23 Pro-tRNA(Pro) + 37 Ser-tRNA(Ser) + 24 Thr-tRNA(Thr) + 41 Asp-tRNA(Asp) + 18 s_0428 + 47 s_0748 => 2050 H+ + 1025 ADP + 2050 phosphate + 1025 GDP + 27 tRNA(Val), cytoplasmic + 49 tRNA(Ile), cytoplasmic + 48 tRNA(Leu), cytoplasmic + 5 tRNA(Trp), cytoplasmic + 10 tRNA(Met), cytoplasmic + 5 tRNA(Cys), cytoplasmic + 12 tRNA(His), cytoplasmic + 26 tRNA(Tyr), cytoplasmic + 19 tRNA(Ala), cytoplasmic + 29 tRNA(Asn), cytoplasmic + 18 tRNA(Gln), cytoplasmic + 10 tRNA(Gly), cytoplasmic + 35 tRNA(Lys), cytoplasmic + 29 tRNA(Phe), cytoplasmic + 23 tRNA(Pro), cytoplasmic + 37 tRNA(Ser), cytoplasmic + 24 tRNA(Thr), cytoplasmic + 41 tRNA(Asp), cytoplasmic + KLMA 20447 peptide + 18 s_1583 + 47 s_1591  (cytoplasm)

14985. r_KLMA_20454_peptide_translation
   799 ATP + 1598 H2O + 799 GTP + 30 Val-tRNA(Val) + 26 Ile-tRNA(Ile) + 41 Leu-tRNA(Leu) + 4 Trp-tRNA(Trp) + 6 Met-tRNA(Met) + 7 Cys-tRNA(Cys) + 13 His-tRNA(His) + 9 Tyr-tRNA(Tyr) + 34 Ala-tRNA(Ala) + 16 Asn-tRNA(Asn) + 19 Gln-tRNA(Gln) + 27 Gly-tRNA(Gly) + 25 Lys-tRNA(Lys) + 16 Phe-tRNA(Phe) + 21 Pro-tRNA(Pro) + 41 Ser-tRNA(Ser) + 21 Thr-tRNA(Thr) + 22 Asp-tRNA(Asp) + 5 s_0428 + 16 s_0748 => 1598 H+ + 799 ADP + 1598 phosphate + 799 GDP + 30 tRNA(Val), cytoplasmic + 26 tRNA(Ile), cytoplasmic + 41 tRNA(Leu), cytoplasmic + 4 tRNA(Trp), cytoplasmic + 6 tRNA(Met), cytoplasmic + 7 tRNA(Cys), cytoplasmic + 13 tRNA(His), cytoplasmic + 9 tRNA(Tyr), cytoplasmic + 34 tRNA(Ala), cytoplasmic + 16 tRNA(Asn), cytoplasmic + 19 tRNA(Gln), cytoplasmic + 27 tRNA(Gly), cytoplasmic + 25 tRNA(Lys), cytoplasmic + 16 tRNA(Phe), cytoplasmic + 21 tRNA(Pro), cytoplasmic + 41 tRNA(Ser), cytoplasmic + 21 tRNA(Thr), cytoplasmic + 22 tRNA(Asp), cytoplasmic + KLMA 20454 peptide + 5 s_1583 + 16 s_1591  (cytoplasm)

14986. r_KLMA_20459_peptide_translation
   1283 ATP + 2566 H2O + 1283 GTP + 45 Val-tRNA(Val) + 37 Ile-tRNA(Ile) + 49 Leu-tRNA(Leu) + Trp-tRNA(Trp) + 9 Met-tRNA(Met) + 5 Cys-tRNA(Cys) + 5 His-tRNA(His) + 13 Tyr-tRNA(Tyr) + 60 Ala-tRNA(Ala) + 30 Asn-tRNA(Asn) + 24 Gln-tRNA(Gln) + 47 Gly-tRNA(Gly) + 47 Lys-tRNA(Lys) + 24 Phe-tRNA(Phe) + 28 Pro-tRNA(Pro) + 38 Ser-tRNA(Ser) + 50 Thr-tRNA(Thr) + 44 Asp-tRNA(Asp) + 29 s_0428 + 56 s_0748 => 2566 H+ + 1283 ADP + 2566 phosphate + 1283 GDP + 45 tRNA(Val), cytoplasmic + 37 tRNA(Ile), cytoplasmic + 49 tRNA(Leu), cytoplasmic + tRNA(Trp), cytoplasmic + 9 tRNA(Met), cytoplasmic + 5 tRNA(Cys), cytoplasmic + 5 tRNA(His), cytoplasmic + 13 tRNA(Tyr), cytoplasmic + 60 tRNA(Ala), cytoplasmic + 30 tRNA(Asn), cytoplasmic + 24 tRNA(Gln), cytoplasmic + 47 tRNA(Gly), cytoplasmic + 47 tRNA(Lys), cytoplasmic + 24 tRNA(Phe), cytoplasmic + 28 tRNA(Pro), cytoplasmic + 38 tRNA(Ser), cytoplasmic + 50 tRNA(Thr), cytoplasmic + 44 tRNA(Asp), cytoplasmic + KLMA 20459 peptide + 29 s_1583 + 56 s_1591  (cytoplasm)

14987. r_KLMA_20462_peptide_translation
   1239 ATP + 2478 H2O + 1239 GTP + 52 Val-tRNA(Val) + 51 Ile-tRNA(Ile) + 58 Leu-tRNA(Leu) + 7 Trp-tRNA(Trp) + 19 Met-tRNA(Met) + 18 Cys-tRNA(Cys) + 5 His-tRNA(His) + 20 Tyr-tRNA(Tyr) + 48 Ala-tRNA(Ala) + 15 Asn-tRNA(Asn) + 23 Gln-tRNA(Gln) + 51 Gly-tRNA(Gly) + 21 Lys-tRNA(Lys) + 34 Phe-tRNA(Phe) + 32 Pro-tRNA(Pro) + 51 Ser-tRNA(Ser) + 41 Thr-tRNA(Thr) + 23 Asp-tRNA(Asp) + 18 s_0428 + 32 s_0748 => 2478 H+ + 1239 ADP + 2478 phosphate + 1239 GDP + 52 tRNA(Val), cytoplasmic + 51 tRNA(Ile), cytoplasmic + 58 tRNA(Leu), cytoplasmic + 7 tRNA(Trp), cytoplasmic + 19 tRNA(Met), cytoplasmic + 18 tRNA(Cys), cytoplasmic + 5 tRNA(His), cytoplasmic + 20 tRNA(Tyr), cytoplasmic + 48 tRNA(Ala), cytoplasmic + 15 tRNA(Asn), cytoplasmic + 23 tRNA(Gln), cytoplasmic + 51 tRNA(Gly), cytoplasmic + 21 tRNA(Lys), cytoplasmic + 34 tRNA(Phe), cytoplasmic + 32 tRNA(Pro), cytoplasmic + 51 tRNA(Ser), cytoplasmic + 41 tRNA(Thr), cytoplasmic + 23 tRNA(Asp), cytoplasmic + KLMA 20462 peptide + 18 s_1583 + 32 s_1591  (cytoplasm)

14988. r_KLMA_20466_peptide_translation
   1273 ATP + 2546 H2O + 1273 GTP + 38 Val-tRNA(Val) + 30 Ile-tRNA(Ile) + 48 Leu-tRNA(Leu) + 7 Trp-tRNA(Trp) + 16 Met-tRNA(Met) + 12 Cys-tRNA(Cys) + 25 His-tRNA(His) + 20 Tyr-tRNA(Tyr) + 64 Ala-tRNA(Ala) + 21 Asn-tRNA(Asn) + 23 Gln-tRNA(Gln) + 59 Gly-tRNA(Gly) + 30 Lys-tRNA(Lys) + 22 Phe-tRNA(Phe) + 25 Pro-tRNA(Pro) + 32 Ser-tRNA(Ser) + 46 Thr-tRNA(Thr) + 38 Asp-tRNA(Asp) + 38 s_0428 + 42 s_0748 => 2546 H+ + 1273 ADP + 2546 phosphate + 1273 GDP + 38 tRNA(Val), cytoplasmic + 30 tRNA(Ile), cytoplasmic + 48 tRNA(Leu), cytoplasmic + 7 tRNA(Trp), cytoplasmic + 16 tRNA(Met), cytoplasmic + 12 tRNA(Cys), cytoplasmic + 25 tRNA(His), cytoplasmic + 20 tRNA(Tyr), cytoplasmic + 64 tRNA(Ala), cytoplasmic + 21 tRNA(Asn), cytoplasmic + 23 tRNA(Gln), cytoplasmic + 59 tRNA(Gly), cytoplasmic + 30 tRNA(Lys), cytoplasmic + 22 tRNA(Phe), cytoplasmic + 25 tRNA(Pro), cytoplasmic + 32 tRNA(Ser), cytoplasmic + 46 tRNA(Thr), cytoplasmic + 38 tRNA(Asp), cytoplasmic + KLMA 20466 peptide + 38 s_1583 + 42 s_1591  (cytoplasm)

14989. r_KLMA_20468_peptide_translation
   593 ATP + 1186 H2O + 593 GTP + 20 Val-tRNA(Val) + 17 Ile-tRNA(Ile) + 23 Leu-tRNA(Leu) + 3 Trp-tRNA(Trp) + 5 Met-tRNA(Met) + 2 Cys-tRNA(Cys) + 7 His-tRNA(His) + 10 Tyr-tRNA(Tyr) + 18 Ala-tRNA(Ala) + 15 Asn-tRNA(Asn) + 8 Gln-tRNA(Gln) + 21 Gly-tRNA(Gly) + 32 Lys-tRNA(Lys) + 20 Phe-tRNA(Phe) + 18 Pro-tRNA(Pro) + 24 Ser-tRNA(Ser) + 21 Thr-tRNA(Thr) + 15 Asp-tRNA(Asp) + 3 s_0428 + 14 s_0748 => 1186 H+ + 593 ADP + 1186 phosphate + 593 GDP + 20 tRNA(Val), cytoplasmic + 17 tRNA(Ile), cytoplasmic + 23 tRNA(Leu), cytoplasmic + 3 tRNA(Trp), cytoplasmic + 5 tRNA(Met), cytoplasmic + 2 tRNA(Cys), cytoplasmic + 7 tRNA(His), cytoplasmic + 10 tRNA(Tyr), cytoplasmic + 18 tRNA(Ala), cytoplasmic + 15 tRNA(Asn), cytoplasmic + 8 tRNA(Gln), cytoplasmic + 21 tRNA(Gly), cytoplasmic + 32 tRNA(Lys), cytoplasmic + 20 tRNA(Phe), cytoplasmic + 18 tRNA(Pro), cytoplasmic + 24 tRNA(Ser), cytoplasmic + 21 tRNA(Thr), cytoplasmic + 15 tRNA(Asp), cytoplasmic + KLMA 20468 peptide + 3 s_1583 + 14 s_1591  (cytoplasm)